Lactobacillus salivarius strain KLA002 (Tjmoutinho/Lactobacillus): Glycerolipid metabolism
Organism: Ligilactobacillus salivarius
4 reactions and 6 genes.
The model file names no subsystems; reactions are grouped by the subsystem or pathway that their identifiers have in BiGG, VMH, KEGG or MetaCyc, so a group may be only a fragment of its pathway.

1. glycerol:NAD+ 2-oxidoreductase (rxn00762_c), EC 1.1.1.6
   NAD + Glycerol <-> NADH + H+ + Glycerone  (cytosol)
   Genes: 1624__SBML_DOTTSBML_DOT__peg_._2296 or 1624__SBML_DOTTSBML_DOT__peg_._2296

2. ATP:glycerone phosphotransferase (rxn00744_c), EC 2.7.1.29
   ATP + Glycerone <-> ADP + H+ + Glycerone-phosphate  (cytosol)
   Genes: 1624__SBML_DOTTSBML_DOT__peg_._1157

3. ATP:glycerol 3-phosphotransferase (rxn00615_c), EC 2.7.1.30
   ATP + Glycerol <-> ADP + H+ + Glycerol-3-phosphate  (cytosol)
   Genes: 1624__SBML_DOTTSBML_DOT__peg_._538

4. Glycerol:NAD+ oxidoreductase (rxn00763_c), EC 1.1.1.-, 1.1.1.1, 1.1.1.21
   NAD + Glycerol <-> NADH + H+ + D-Glyceraldehyde  (cytosol)
   Genes: 1624__SBML_DOTTSBML_DOT__peg_._1296 or 1624__SBML_DOTTSBML_DOT__peg_._1762 or 1624__SBML_DOTTSBML_DOT__peg_._389